One subsystem of AGORA2 Staphylococcus aureus KT Y21, a genome-scale metabolic model of Staphylococcus aureus KT Y21, version 2.01: 12 reactions and 9 genes.

reaction | equation | compartment | EC | gene rule | PMID
4-amino-5-hydroxymethyl-2-methylpyrimidine synthetase | 5-amino-1-(5-phospho-D-ribosyl)imidazole + H2O -> 4-Amino-5-hydroxymethyl-2-methylpyrimidine + glycolaldehyde + 0.5 O2 + phosphate | cytosol | - | - | -
hydroxymethylpyrimidine kinase (ATP) | 4-Amino-5-hydroxymethyl-2-methylpyrimidine + ATP -> 4-Amino-2-methyl-5-phosphomethylpyrimidine + ADP + H+ | cytosol | 2.7.1.49 | C428_RS05830 | -
phosphomethylpyrimidine kinase | 4-Amino-2-methyl-5-phosphomethylpyrimidine + ATP -> 2-Methyl-4-amino-5-hydroxymethylpyrimidine diphosphate + ADP | cytosol | 2.7.4.7 | 1231382.3.383_18.peg | -
thiamine-phosphate diphosphorylase | 2-Methyl-4-amino-5-hydroxymethylpyrimidine diphosphate + 4-Methyl-5-(2-phosphoethyl)-thiazole + H+ -> Diphosphate + Thiamin monophosphate | cytosol | 2.5.1.3 | C428_RS05840 | -
Thiamin Phosphatase | H2O + Thiamin monophosphate -> phosphate + Thiamin | cytosol | 3.1.3.1, 3.1.3.100, 3.1.3.2 | - | -
Thiamin Pyrophosphokinase (Ec 2.7.6.2) | ATP + Thiamin -> AMP + H+ + Thiamine diphosphate | cytosol | 2.7.6.2 | C428_RS10210 | -
thiaminase | H2O + Thiamin -> 4-Amino-5-hydroxymethyl-2-methylpyrimidine + 4-Methyl-5-(2-hydroxyethyl)-thiazole + H+ | cytosol | 3.5.99.2 | C428_RS05825 | -
hydroxyethylthiazole kinase | 4-Methyl-5-(2-hydroxyethyl)-thiazole + ATP -> 4-Methyl-5-(2-phosphoethyl)-thiazole + ADP + H+ | cytosol | 2.7.1.50 | C428_RS05835 | -
Thiamine-phosphate diphosphorylase | 2-Methyl-4-amino-5-hydroxymethylpyrimidine diphosphate + 4-Methyl-5-[2-(phosphonooxy)ethyl]-1,3-thiazole-2-carboxylate + 2 H+ <-> CO2 + Diphosphate + Thiamin monophosphate | cytosol | - | 1231382.3.385_5.peg | -
4-amino-2-methyl-5-phosphomethylpyrimidine synthetase | 5-amino-1-(5-phospho-D-ribosyl)imidazole + H2O + NAD+ -> 4-Amino-2-methyl-5-phosphomethylpyrimidine + 2 Formate + 3 H+ + NADH | cytosol | - | - | -
tRNA uracil 4-sulfurtransferase | Adenylyl-[ThiS protein] + S-sulfanylcysteine-[IscS protein] + NADPH <-> AMP + HS-[IscS protein] + NADP+ + Thiocarboxy-[ThiS protein] | cytosol | - | 1231382.3.2448_21.peg | -
thiazole phosphate synthesis | ATP + L-cysteine + 1-deoxy-D-xylulose 5-phosphate + L-tyrosine -> 4-Hydroxy-benzyl alcohol + 4-Methyl-5-(2-phosphoethyl)-thiazole + L-alanine + AMP + CO2 + H2O + H+ + Diphosphate | cytosol | - | unknown genes and C428_RS06555 and unknown gene | -

Genes: C428_RS05835, C428_RS05830, 1231382.3.383_18.peg, 1231382.3.2448_21.peg, C428_RS06555, C428_RS10210, C428_RS05825, C428_RS05840, 1231382.3.385_5.peg

Subsystem: Thiamine metabolism